Path2Models BMID000000141259: Aminoacyl-tRNA biosynthesis
Organism: Alicycliphilus denitrificans (strain DSM 14773 / CIP 107495 / K601)
27 reactions and 53 genes.
The model assigns no subsystems; reactions are grouped by the KEGG pathway of their KEGG reaction, so a group may be only a fragment of its pathway. Arrows are two-way because the pipeline did not curate directions.

1. 10-Formyltetrahydrofolate:L-methionyl-tRNA N-formyltransferase, EC 2.1.2.9
   (6S)-5,6,7,8-tetrahydrofolate + N-formylmethionyl-tRNA(fMet) ⇌ 10-formyltetrahydrofolate(2-) + Met-tRNA(Met)  (intracellular)
   Genes: Alide2_4612

2. L-Methionine:tRNAMet ligase (AMP-forming), EC 6.1.1.10
   H(+) + diphosphate(3-) + AMP + Met-tRNA(Met) ⇌ ATP + L-methionine zwitterion + tRNA(Met)  (intracellular)
   Genes: Alide2_1030 or MetaCyc_GHU6_1038_MONOMER

3. L-Cysteine:tRNA(Cys) ligase (AMP-forming), EC 6.1.1.16
   H(+) + ATP + L-cysteine zwitterion + tRNA(Cys) ⇌ diphosphate(3-) + AMP + L-cysteinyl-tRNA(Cys)  (intracellular)
   Genes: Alide2_2310 or MetaCyc_GHU6_2338_MONOMER

4. L-glutamate:tRNA(Glu) ligase (AMP-forming), EC 6.1.1.17, 6.1.1.24
   ATP + L-glutamate + tRNA(Glu) ⇌ diphosphate(3-) + AMP + L-glutamyl-tRNA(Glu)  (intracellular)
   Genes: Alide2_3411 or MetaCyc_GHU6_2928_MONOMER or MetaCyc_GHU6_3454_MONOMER

5. Glu-tRNA(Gln):L-glutamine amido-ligase(ADP-forming), EC 6.3.5.7
   H2O + ATP + L-glutamine zwitterion + L-glutamyl-tRNA(Glu) ⇌ 2 H(+) + ADP + L-glutamate + Gln-tRNA(Gln) + phosphate  (intracellular)
   Genes: Alide2_0242 or Alide2_0318 or Alide2_0319 or Alide2_0320 or Alide2_0936 or Alide2_3471 or MetaCyc_GHU6_318_MONOMER or MetaCyc_GHU6_320_MONOMER

6. L-Glutamine:tRNA(Gln) ligase (AMP-forming), EC 6.1.1.18
   H(+) + diphosphate(3-) + AMP + Gln-tRNA(Gln) ⇌ ATP + L-glutamine zwitterion + tRNA(Gln)  (intracellular)
   Genes: Alide2_2284 or MetaCyc_GHU6_2312_MONOMER

7. Asp-tRNA(Asn):L-glutamine amido-ligase (ADP-forming), EC 6.3.5.6
   H2O + ATP + L-glutamine zwitterion + L-aspartyl-tRNA(Asn) ⇌ 2 H(+) + ADP + L-glutamate + Asn-tRNA(Asn) + phosphate  (intracellular)
   Genes: Alide2_0242 or Alide2_0318 or Alide2_0319 or Alide2_0320 or Alide2_0936 or Alide2_3471 or MetaCyc_GHU6_318_MONOMER or MetaCyc_GHU6_320_MONOMER

8. L-Asparagine:tRNA(Asn) ligase (AMP-forming), EC 6.1.1.22
   H(+) + diphosphate(3-) + AMP + Asn-tRNA(Asn) ⇌ L-asparagine zwitterion + ATP + tRNA(Asn)  (intracellular)

9. L-Aspartate:tRNAAsp ligase (AMP-forming), EC 6.1.1.-, 6.1.1.23
   ATP + L-aspartate(1-) + tRNA(Asn) ⇌ diphosphate(3-) + AMP + L-aspartyl-tRNA(Asn)  (intracellular)

10. L-Aspartate:tRNA(Asp) ligase (AMP-forming), EC 6.1.1.12, 6.1.1.23
   ATP + L-aspartate(1-) + tRNA(Asp) ⇌ diphosphate(3-) + AMP + L-aspartyl-tRNA(Asn)  (intracellular)
   Genes: Alide2_0923 or MetaCyc_GHU6_929_MONOMER

11. L-Isoleucine:tRNA(Ile) ligase (AMP-forming), EC 6.1.1.5
   H(+) + diphosphate(3-) + AMP + L-isoleucyl-tRNA(Ile) ⇌ L-isoleucine zwitterion + ATP + tRNA(Ile)  (intracellular)
   Genes: Alide2_3721 or MetaCyc_GHU6_3768_MONOMER

12. L-Histidine:tRNA(His) ligase (AMP-forming), EC 6.1.1.21
   H(+) + diphosphate(3-) + AMP + L-histidyl-tRNA(His) ⇌ L-histidine zwitterion + ATP + tRNA(His)  (intracellular)
   Genes: Alide2_1412 or MetaCyc_GHU6_1433_MONOMER or MetaCyc_GHU6_1424_MONOMER

13. L-Phenylalanine:tRNA(Ala) ligase (AMP-forming), EC 6.1.1.20
   H(+) + diphosphate(3-) + AMP + L-phenylalanyl-tRNA(Phe) ⇌ ATP + tRNA(Phe) + L-phenylalanine  (intracellular)
   Genes: Alide2_2825 or Alide2_2826 or MetaCyc_GHU6_2857_MONOMER or MetaCyc_GHU6_2858_MONOMER

14. L-Arginine:tRNA(Arg) ligase (AMP-forming), EC 6.1.1.19
   2 H(+) + diphosphate(3-) + AMP + Arg-tRNA(Arg) ⇌ ATP + L-argininium(1+) + tRNA(Arg)  (intracellular)
   Genes: Alide2_4439 or MetaCyc_GHU6_4496_MONOMER

15. glycine:tRNA(Gly) ligase (AMP-forming), EC 6.1.1.14
   H(+) + diphosphate(3-) + AMP + glycyl-tRNA(Gly) ⇌ glycine + ATP + tRNA(Gly)  (intracellular)
   Genes: Alide2_0597 or Alide2_0598 or MetaCyc_GHU6_602_MONOMER or MetaCyc_GHU6_603_MONOMER

16. L-Serine:tRNA(Ser) ligase (AMP-forming), EC 6.1.1.11
   H(+) + diphosphate(3-) + AMP + L-seryl-tRNA(Ser) ⇌ ATP + L-serine + tRNA(Ser)  (intracellular)
   Genes: Alide2_1075 or MetaCyc_GHU6_1083_MONOMER

17. L-serine:tRNASec ligase (AMP-forming), EC 6.1.1.11
   H(+) + ATP + L-serine + tRNA(Sec) ⇌ diphosphate(3-) + AMP + L-seryl-tRNA(Sec)  (intracellular)
   Genes: Alide2_1075 or MetaCyc_GHU6_1083_MONOMER

18. L-Valine:tRNAVal ligase (AMP-forming), EC 6.1.1.9
   H(+) + diphosphate(3-) + AMP + L-valyl-tRNA(Val) ⇌ L-valine zwitterion + ATP + tRNA(Val)  (intracellular)
   Genes: Alide2_1639 or MetaCyc_GHU6_1661_MONOMER

19. L-Alanine:tRNA(Ala) ligase (AMP-forming), EC 6.1.1.7
   H(+) + diphosphate(3-) + AMP + Ala-tRNA(Ala) ⇌ ATP + L-alanine zwitterion + tRNA(Ala)  (intracellular)
   Genes: Alide2_2899 or MetaCyc_GHU6_2931_MONOMER

20. L-Lysine:tRNALys ligase (AMP-forming), EC 6.1.1.6
   H(+) + ATP + L-lysinium(1+) + MNXM95609 ⇌ diphosphate(3-) + AMP + L-lysyl-tRNA(Lys)  (intracellular)
   Genes: Alide2_1287 or MetaCyc_GHU6_1299_MONOMER

21. L-Leucine:tRNA(Leu) ligase (AMP-forming), EC 6.1.1.4
   H(+) + diphosphate(3-) + AMP + Leu-tRNA(Leu) ⇌ L-leucine zwitterion + ATP + tRNA(Leu)  (intracellular)
   Genes: Alide2_4464 or MetaCyc_GHU6_4526_MONOMER

22. L-Threonine:tRNA(Thr) ligase (AMP-forming), EC 6.1.1.3
   H(+) + diphosphate(3-) + AMP + L-threonyl-tRNA(Thr) ⇌ L-threonine zwitterion + ATP + tRNA(Thr)  (intracellular)
   Genes: Alide2_2830 or MetaCyc_GHU6_2862_MONOMER

23. L-Tryptophan -tRNA(Trp) ligase (AMP-forming), EC 6.1.1.2
   H(+) + diphosphate(3-) + AMP + L-tryptophyl-tRNA(Trp) ⇌ ATP + tRNA(Trp) + L-tryptophan zwitterion  (intracellular)
   Genes: Alide2_1094 or MetaCyc_GHU6_1104_MONOMER

24. L-Tyrosine:tRNA(Tyr) ligase (AMP-forming), EC 6.1.1.1
   H(+) + diphosphate(3-) + AMP + L-tyrosyl-tRNA(Tyr) ⇌ ATP + L-tyrosine zwitterion + tRNA(Tyr)  (intracellular)
   Genes: Alide2_0668 or MetaCyc_GHU6_673_MONOMER

25. L-proline:tRNA(Pro) ligase (AMP-forming), EC 6.1.1.15
   H(+) + diphosphate(3-) + AMP + L-prolyl-tRNA(Pro) ⇌ L-proline + ATP + tRNA(Pro)  (intracellular)
   Genes: Alide2_0894 or MetaCyc_GHU6_900_MONOMER

26. L-Glutamate:tRNA(Gln) ligase (AMP-forming), EC 6.1.1.24
   H(+) + ATP + tRNA(Gln) + L-glutamate ⇌ diphosphate(3-) + AMP + L-glutamyl-tRNA(Glu)  (intracellular)
   Genes: MetaCyc_GHU6_3454_MONOMER

27. selenophosphate:L-seryl-tRNASec selenium transferase, EC 2.9.1.1
   H(+) + phosphate + L-selenocysteinyl-tRNA(Sec) ⇌ selenophosphate + L-seryl-tRNA(Sec)  (intracellular)